# Methane metabolism - Corynebacterium ulcerans 131002
KEGG pathway cuj00680
Organism: Corynebacterium ulcerans 131002 (Prokaryotes > Bacteria > Actinomycetota > Corynebacterium)
Projected from a reference pathway through KEGG orthologs, so not all of it need apply to this organism.
Class: Metabolism > Energy metabolism

Methane is metabolized principally by methanotrophs and methanogens in the global carbon cycle. Methanotrophs consume methane as the only source of carbon, while methanogens produce methane as a metabolic byproduct. Methylotrophs, which are microorganisms that can obtain energy for growth by oxidizing one-carbon compounds, such as methanol and methane, are situated between methanotrophs and methanogens. Methanogens can obtain energy for growth by converting a limited number of substrates to methane under anaerobic conditions. Three types of methanogenic pathways are known: CO2 to methane, methanol to methane, and acetate to methane. Methanogens use 2-mercaptoethanesulfonate (CoM; coenzyme M) as the terminal methyl carrier in methanogenesis and have four enzymes for CoM biosynthesis. Coenzyme B-Coenzyme M heterodisulfide reductase (Hdr), requiring for the final reaction steps of methanogenic pathway, is divided into two types: cytoplasmic HdrABC in most methanogens and membrane-bound HdrED in Methanosarcina species. In methanotrophs and methyltrophs methane is oxidized to form formaldehyde, which is at the diverging point for further oxidation to CO2 for energy source and assimilation for biosynthesis. There are three pathways that convert formaldehyde to C2 or C3 compounds: serine pathway, ribulose monophosphate pathway, and xylulose monophosphate pathway. The first two pathways are found in prokaryotes and the third is found in yeast. As a special case of methylotrophs, various amines can be used as carbon sources in trimethylamine metabolism.

Serine biosynthesis, glycerate-3P => serine (module M00020, complete in this genome):
Step 1: 3-Phospho-D-glycerate => 3-Phosphonooxypyruvate. 3-Phospho-D-glycerate + NAD+ <=> 3-Phosphonooxypyruvate + NADH + H+ (R01513, EC 1.1.1.95). Catalysed by D-3-phosphoglycerate dehydrogenase / 2-oxoglutarate reductase: serA (CUL131002_0966).
Step 2: 3-Phosphonooxypyruvate => O-Phospho-L-serine. O-Phospho-L-serine + 2-Oxoglutarate <=> 3-Phosphonooxypyruvate + L-Glutamate (R04173, EC 2.6.1.52). Catalysed by phosphoserine aminotransferase: serC (CUL131002_0659c).
Step 3: O-Phospho-L-serine => L-Serine. O-Phospho-L-serine + H2O <=> L-Serine + Orthophosphate (R00582, EC 3.1.3.3). Catalysed by phosphoserine phosphatase: serB2 (CUL131002_1768c).

Formaldehyde assimilation, ribulose monophosphate pathway (module M00345, partly present):
Step 1: D-Ribulose 5-phosphate + Formaldehyde => D-arabino-Hex-3-ulose 6-phosphate. Reaction R05338. No gene is listed for this step.
Step 2: D-arabino-Hex-3-ulose 6-phosphate => D-Fructose 6-phosphate. Reaction R05339. No gene is listed for this step.
Step 3: D-Fructose 6-phosphate => D-Fructose 1,6-bisphosphate. ATP + D-Fructose 6-phosphate <=> ADP + D-Fructose 1,6-bisphosphate (R00756, EC 2.7.1.11). Catalysed by ATP-dependent phosphofructokinase / diphosphate-dependent phosphofructokinase: pfkA (CUL131002_0948).
Step 4: D-Fructose 1,6-bisphosphate <=> D-Glyceraldehyde 3-phosphate. D-Fructose 1,6-bisphosphate <=> Glycerone phosphate + D-Glyceraldehyde 3-phosphate (R01068, EC 4.1.2.13). Catalysed by fructose-bisphosphate aldolase, class II: fbaA (CUL131002_1977c).

Further reactions:
* Glycine => L-Serine. 5,10-Methylenetetrahydrofolate + Glycine + H2O <=> Tetrahydrofolate + L-Serine (R00945, EC 2.1.2.1). Catalysed by glycine hydroxymethyltransferase: glyA (CUL131002_0790).
* 2-Phospho-D-glycerate <=> Phosphoenolpyruvate. 2-Phospho-D-glycerate <=> Phosphoenolpyruvate + H2O (R00658, EC 4.2.1.11). Catalysed by enolase 1/2/3: eno (CUL131002_0774).
* Phosphoenolpyruvate => Oxaloacetate. Orthophosphate + Oxaloacetate <=> H2O + Phosphoenolpyruvate + CO2 (R00345, EC 4.1.1.31). Catalysed by phosphoenolpyruvate carboxylase: ppc (CUL131002_1199c).
* Oxaloacetate => (S)-Malate. (S)-Malate + NAD+ <=> Oxaloacetate + NADH + H+ (R00342, EC 1.1.1.37). Catalysed by malate dehydrogenase: mdh (CUL131002_1693c).
* Acetate <=> Acetyl phosphate. ATP + Acetate <=> ADP + Acetyl phosphate (R00315, EC 2.7.2.1). Catalysed by acetate kinase: ackA (CUL131002_1945c).
* Acetyl phosphate <=> Acetyl-CoA. Acetyl-CoA + Orthophosphate <=> CoA + Acetyl phosphate (R00230, EC 2.3.1.8). Catalysed by phosphate acetyltransferase: eutD (CUL131002_1946c).
* (2R)-3-Sulfolactate => 3-Sulfopyruvate. (2R)-3-Sulfolactate + NAD+ <=> 3-Sulfopyruvate + NADH + H+ (R07136, EC 1.1.1.37). Catalysed by malate dehydrogenase: mdh.
* D-Fructose 1,6-bisphosphate => D-Fructose 6-phosphate. D-Fructose 1,6-bisphosphate + H2O <=> D-Fructose 6-phosphate + Orthophosphate (R00762, EC 3.1.3.11). Catalysed by fructose-1,6-bisphosphatase II: glpX (CUL131002_0800c).
* L-Serine => 5,10-Methylenetetrahydromethanopterin. L-Serine + 5,6,7,8-Tetrahydromethanopterin <=> 5,10-Methylenetetrahydromethanopterin + Glycine + H2O (R09099, EC 2.1.2.1). Catalysed by glycine hydroxymethyltransferase: glyA.
* 2-Phospho-D-glycerate <=> 3-Phospho-D-glycerate (R01518, EC 5.4.2.11). Catalysed by 2,3-bisphosphoglycerate-dependent phosphoglycerate mutase: gpmA (CUL131002_0303).

Modules complete in this genome:
* Serine biosynthesis, glycerate-3P => serine (M00020)
